AGORA2 Klebsiella pneumoniae UHKPC26: Nucleotide interconversion
Organism: Klebsiella pneumoniae UHKPC26
84 reactions and 71 genes.
Reactions are grouped by the subsystem they have in other AGORA2 strains.

1. 2,3-Cyclic UMP 3-nucleotidohydrolase, EC 3.1.4.16
   2,3-cyclic UMP(1-) + Water => 3-UMP(2-) + proton  (cytoplasm)
   Genes: WP_002886704.1 or HK34_RS22675
   MetaNetX MNXR34

2. 2,3-Cyclic CMP 3-nucleotidohydrolase, EC 3.1.4.16
   2,3-Cyclic CMP + Water => 3-cmp + proton  (cytoplasm)
   Genes: WP_002886704.1 or HK34_RS22675
   MetaNetX MNXR35

3. 2,3-Cyclic AMP 3-nucleotidohydrolase, EC 3.1.4.16
   2,3-Cyclic AMP + Water => 3-AMP(2-) + proton  (cytoplasm)
   Genes: WP_002886704.1 or HK34_RS22675
   MetaNetX MNXR36

4. 2,3-Cyclic GMP 3-nucleotidohydrolase, EC 3.1.4.16
   2,3-Cyclic GMP + Water => 3-GMP + proton  (cytoplasm)
   Genes: WP_002886704.1 or HK34_RS22675
   MetaNetX MNXR37

5. Adenylate Kinase, EC 2.7.4.3
   AMP + ATP <=> 2 ADP  (cytoplasm)
   Genes: 1284816.3.3791_17.peg
   Rhea 12976; KEGG R00127; MetaNetX MNXR95450

6. adenylate kinase (Inorganic triphosphate), EC 2.7.4.3
   AMP + triphosphate(5-) <=> ADP + Diphosphate  (cytoplasm)
   Genes: WP_004151218.1 or HK34_RS07705 or WP_002892184.1
   MetaNetX MNXR480

7. Adentylate Kinase (GTP), EC 2.7.4.10, 2.7.4.4
   AMP + GTP <=> ADP + GDP  (cytoplasm)
   Genes: 1284816.3.3791_17.peg
   MetaNetX MNXR95452

8. Adenylate Cyclase, EC 4.6.1.1
   ATP => 3,5-cyclic AMP(1-) + Diphosphate  (cytoplasm)
   Genes: HK34_RS04870 or WP_002883383.1 or HK34_RS16530 or HK34_RS16530 or HK34_RS04870 or WP_002883383.1
   Rhea 15392; KEGG R00089; MetaNetX MNXR95444

9. 3, 5-Cyclic-Nucleotide Phosphodiesterase, EC 3.1.4.17, 3.1.4.53
   3,5-cyclic AMP(1-) + Water => AMP + proton  (cytoplasm)
   Genes: HK34_RS04940 or HK34_RS10790
   Rhea 25280; KEGG R00191; MetaNetX MNXR95886

10. ADPribose Diphosphatase, EC 3.6.1.13
   ADPribose + Water => AMP + 2 proton + alpha-D-Ribose 5-phosphate  (cytoplasm)
   Genes: HK34_RS04930 or WP_002922970.1
   MetaNetX MNXR95480

11. AMP nucleosidase, EC 3.2.2.4
   AMP + Water => Adenine + alpha-D-Ribose 5-phosphate  (cytoplasm)
   Genes: HK34_RS18135 or WP_004148975.1
   MetaNetX MNXR68363

12. adenine deaminase, EC 3.5.4.2
   Adenine + Water + proton => Hypoxanthine + Ammonium  (cytoplasm)
   Genes: HK34_RS14780 or WP_002912741.1
   Rhea 23691; KEGG R01244; MetaNetX MNXR95443

13. Purine-Nucleoside Phosphorylase (Adenosine), EC 2.4.2.1
   Adenosine + hydrogenphosphate <=> Adenine + alpha-D-Ribose 1-phosphate  (cytoplasm)
   Genes: HK34_RS23280 or WP_002887789.1
   Rhea 27645; KEGG R01561; MetaNetX MNXR103343

14. Purine-Nucleoside Phosphorylase (Xanthosine), EC 2.4.2.-, 2.4.2.1
   hydrogenphosphate + xanthosine <=> alpha-D-Ribose 1-phosphate + Xanthine  (cytoplasm)
   Genes: HK34_RS23280 or WP_002887789.1
   Rhea 27641; KEGG R02297; MetaNetX MNXR103349

15. Ap4A hydrolase, EC 3.6.1.41
   P(1),P(4)-bis(5-adenosyl) tetraphosphate(4-) + Water => 2 ADP + 2 proton  (cytoplasm)
   Genes: HK34_RS10030
   MetaNetX MNXR734

16. 3, 5-Bisphosphate Nucleotidase, EC 3.1.3.7, 3.1.3.97
   Water + adenosine 3,5-bismonophosphate(4-) => AMP + hydrogenphosphate  (cytoplasm)
   Genes: HK34_RS22680
   Rhea 10043; KEGG R00188; MetaNetX MNXR96321

17. 3,5-Cyclic-nucleotide 5-nucleotidohydrolase
   3,5-Cyclic nucleotide + Water <=> Nucleoside 5-phosphate  (cytoplasm)
   Genes: HK34_RS10790 or HK34_RS04940

18. ATPcytidine 5-Phosphotransferase, EC 2.7.1.213, 2.7.1.48
   ATP + Cytidine => ADP + CMP + proton  (cytoplasm)
   Genes: HK34_RS14600 or WP_002912442.1 or HK34_RS19710 or WP_004197968.1
   Rhea 24677; KEGG R00513; MetaNetX MNXR97041

19. cytidine kinase (GTP), EC 2.7.1.213, 2.7.1.48
   Cytidine + GTP => CMP + GDP + proton  (cytoplasm)
   Genes: HK34_RS14600 or WP_002912442.1 or WP_004197968.1 or HK34_RS19710
   Rhea 28165; KEGG R00517; MetaNetX MNXR97042

20. Cytidylate Kinase (CMP), EC 2.7.4.14, 2.7.4.25
   ATP + CMP <=> ADP + CDP  (cytoplasm)
   Genes: HK34_RS21505 or WP_002898160.1
   Rhea 11603; KEGG R00512; MetaNetX MNXR97047

21. adenylate kinase (CTP)
   AMP + CTP <=> ADP + CDP  (cytoplasm)
   Genes: 1284816.3.3791_17.peg

22. Nucleoside-Diphosphate Kinase (ATP:CDP), EC 2.7.4.6
   ATP + CDP <=> ADP + CTP  (cytoplasm)
   Genes: HK34_RS13490 or WP_004144312.1
   Rhea 25240; KEGG R00570; MetaNetX MNXR101936

23. dCTP deaminase, EC 3.5.4.13
   CTP + Water + proton => Ammonium + UTP  (cytoplasm)
   Genes: HK34_RS14595
   MetaNetX MNXR82167

24. CTP Synthase (NH3), EC 6.3.4.2
   ATP + Ammonium + UTP => ADP + CTP + 2 proton + hydrogenphosphate  (cytoplasm)
   Genes: HK34_RS19880 or HK34_RS03630 or HK34_RS04165 or WP_004144895.1
   Rhea 16600; KEGG R00571; MetaNetX MNXR96944

25. ribonucleoside-triphosphate reductase (CTP), EC 1.17.4.2
   CTP + Reduced thioredoxin => dCTP + Water + Oxidized thioredoxin  (cytoplasm)
   Genes: HK34_RS18355
   KEGG R02022; MetaNetX MNXR104076

26. adenylate kinase (dCTP)
   AMP + dCTP <=> ADP + dCDP  (cytoplasm)
   Genes: 1284816.3.3791_17.peg

27. Cytidylate Kinase (dCMP), EC 2.7.4.13, 2.7.4.14, 2.7.4.25
   ATP + dCMP <=> ADP + dCDP  (cytoplasm)
   Genes: HK34_RS21505 or WP_002898160.1
   Rhea 25097; KEGG R01665; MetaNetX MNXR97053

28. Nucleoside-Diphosphate Kinase (ATP:dCDP), EC 2.7.4.6
   ATP + dCDP <=> ADP + dCTP  (cytoplasm)
   Genes: HK34_RS13490 or WP_004144312.1
   Rhea 27681; KEGG R02326; MetaNetX MNXR101939

29. dCTP deaminase, EC 3.5.4.13
   dCTP + Water + proton => dUTP + Ammonium  (cytoplasm)
   Genes: HK34_RS14595
   Rhea 22683; KEGG R02325; MetaNetX MNXR97201

30. adenylate kinase (dUTP)
   AMP + dUTP <=> ADP + dUDP  (cytoplasm)
   Genes: 1284816.3.3791_17.peg

31. Nucleoside-Diphosphate Kinase (ATP:dUDP), EC 2.7.4.6
   ATP + dUDP <=> ADP + dUTP  (cytoplasm)
   Genes: HK34_RS13490 or WP_004144312.1
   Rhea 28585; KEGG R02331; MetaNetX MNXR101938

32. ATP:dUMP Phosphotransferase, EC 3.2.1.18
   ATP + dUMP <=> ADP + dUDP  (cytoplasm)
   Genes: HK34_RS13710 or HK34_RS01155 or WP_002922664.1
   MetaNetX MNXR70065

33. UTPcytidine 5-phosphotransferase, EC 2.7.1.48
   Cytidine + UTP => CMP + proton + UDP  (cytoplasm)
   Genes: HK34_RS14600 or WP_002912442.1 or HK34_RS19710 or WP_004197968.1
   MetaNetX MNXR73672

34. Nucleoside-Diphosphate Kinase (ATP:UDP), EC 2.7.4.6
   ATP + UDP <=> ADP + UTP  (cytoplasm)
   Genes: 1284816.3.2638_16.peg
   Rhea 25101; KEGG R00156; MetaNetX MNXR101935

35. ribonucleoside-triphosphate reductase (UTP), EC 1.17.4.2
   Reduced thioredoxin + UTP => dUTP + Water + Oxidized thioredoxin  (cytoplasm)
   Genes: HK34_RS18355
   KEGG R02023; MetaNetX MNXR104079

36. Uridine triphosphate:AMP phosphotransferase, EC 2.7.4.10
   AMP + UTP <=> ADP + UDP  (cytoplasm)
   Genes: 1284816.3.3791_17.peg
   MetaNetX MNXR73615

37. Ribonucleoside-Diphosphate Reductase (CDP), EC 1.17.4.1
   CDP + Reduced thioredoxin => dCDP + Water + Oxidized thioredoxin  (cytoplasm)
   Genes: HK34_RS15215 or (HK34_RS05645 and HK34_RS05655 and HK34_RS05650) or HK34_RS15210
   KEGG R02024; MetaNetX MNXR104064

38. Deoxyguanylate Kinase (dGMP:ATP), EC 2.7.4.12, 2.7.4.13, 2.7.4.8
   ATP + dGMP <=> ADP + dGDP  (cytoplasm)
   Genes: WP_002922664.1 or HK34_RS01155 or HK34_RS13710 or WP_002922664.1 or HK34_RS01155 or HK34_RS13710
   Rhea 12700; KEGG R02090; MetaNetX MNXR97320

39. adenylate kinase (dGTP)
   AMP + dGTP <=> ADP + dGDP  (cytoplasm)
   Genes: 1284816.3.3791_17.peg

40. Nucleoside-Diphosphate Kinase (ATP:dGDP), EC 2.7.4.6
   ATP + dGDP <=> ADP + dGTP  (cytoplasm)
   Genes: HK34_RS13490 or WP_004144312.1
   Rhea 27693; KEGG R01857; MetaNetX MNXR96118

41. Deoxyuridine Kinase (ATP:Deoxyuridine), EC 2.7.1.145, 2.7.1.21
   ATP + Deoxyuridine => ADP + dUMP + proton  (cytoplasm)
   Genes: WP_002910100.1 or HK34_RS23610 or WP_002915158.1
   Rhea 28209; KEGG R02099; MetaNetX MNXR97817

42. Thymidylate Synthase, EC 2.1.1.45
   dUMP + 5,10-Methylenetetrahydrofolate => 7,8-Dihydrofolate + dTMP  (cytoplasm)
   Genes: 1284816.3.1459_20.peg
   KEGG R02101; MetaNetX MNXR104889

43. DTMP Kinase, EC 2.7.4.12, 2.7.4.13, 2.7.4.9
   ATP + dTMP => ADP + dTDP  (cytoplasm)
   Genes: HK34_RS03255 or WP_002900674.1
   Rhea 13520; KEGG R02094; MetaNetX MNXR97804

44. adenylate kinase (dTTP)
   AMP + dTTP <=> ADP + dTDP  (cytoplasm)
   Genes: 1284816.3.3791_17.peg

45. Nucleoside-Diphosphate Kinase (ATP:dTDP), EC 2.7.4.6
   ATP + dTDP <=> ADP + dTTP  (cytoplasm)
   Genes: HK34_RS13490 or WP_004144312.1
   Rhea 27685; KEGG R02093; MetaNetX MNXR101937

46. Deoxyuridine Phosphorylase, EC 2.4.2.1, 2.4.2.2, 2.4.2.3, 2.4.2.4
   Deoxyuridine + hydrogenphosphate <=> 2-Deoxy-D-ribose 1-phosphate + uracil  (cytoplasm)
   Genes: HK34_RS23280 or WP_002887789.1
   Rhea 22827; KEGG R02484; MetaNetX MNXR97818

47. guanosine-5-triphosphate,3-diphosphate diphosphatase, EC 3.6.1.40
   Guanosine 3-diphosphate 5-triphosphate + Water => proton + hydrogenphosphate + Guanosine 3,5-bis(diphosphate)  (cytoplasm)
   Genes: WP_002883220.1 or HK34_RS16405
   MetaNetX MNXR69191

48. guanosine-3,5-bis(diphosphate) 3-diphosphatase, EC 3.1.7.2
   Water + Guanosine 3,5-bis(diphosphate) => GDP + Diphosphate  (cytoplasm)
   Genes: HK34_RS19870 or HK34_RS13700
   MetaNetX MNXR69771

49. Inosine hydrolase, EC 3.2.2.8
   Water + Inosine => Hypoxanthine + D-ribose  (cytoplasm)
   Genes: HK34_RS09915 or HK34_RS09470
   MetaNetX MNXR69281

50. Nucleoside-Diphosphate Kinase (ATP:GDP), EC 2.7.4.6
   ATP + GDP <=> ADP + GTP  (cytoplasm)
   Genes: HK34_RS13490 or WP_004144312.1
   Rhea 27689; KEGG R00330; MetaNetX MNXR96119

51. Nucleoside-Diphosphate Kinase (ATP:DIDP), EC 2.7.4.6
   ATP + dIDP <=> ADP + dITP(4-)  (cytoplasm)
   Genes: WP_004144312.1
   Rhea 30942; KEGG R03530; MetaNetX MNXR101934

52. ATP:nucleoside-phosphate phosphotransferase
   ATP + Nucleoside phosphate <=> ADP + Nucleoside diphosphate  (cytoplasm)
   Genes: HK34_RS13710 or HK34_RS01155 or WP_002922664.1

53. 5-Nucleotidase (dAMP), EC 3.1.3.5, 3.1.3.89
   dAMP(2-) + Water => 2-deoxyadenosine + hydrogenphosphate  (cytoplasm)
   Genes: HK34_RS20595 or HK34_RS07740
   Rhea 29374; KEGG R02088; MetaNetX MNXR102036

54. Deoxyadenosine Deaminase, EC 3.5.4.4
   2-deoxyadenosine + Water + proton => Deoxyinosine + Ammonium  (cytoplasm)
   Genes: WP_004151209.1 or HK34_RS09715
   Rhea 28193; KEGG R02556; MetaNetX MNXR97076

55. 5-Nucleotidase (AMP), EC 3.1.3.5
   AMP + Water => Adenosine + hydrogenphosphate  (cytoplasm)
   Genes: HK34_RS07740 or HK34_RS20595
   Rhea 29378; KEGG R00183; MetaNetX MNXR102037

56. Adenosine Kinase, EC 2.7.1.20, 2.7.1.74
   Adenosine + ATP => ADP + AMP + proton  (cytoplasm)
   Genes: WP_002888649.1 or HK34_RS10335
   Rhea 20827; KEGG R00185; MetaNetX MNXR95456

57. 5-Nucleotidase (dGMP), EC 3.1.3.5, 3.1.3.89
   dGMP + Water => Deoxyguanosine + hydrogenphosphate  (cytoplasm)
   Genes: HK34_RS20595 or HK34_RS07740
   Rhea 29382; KEGG R01968; MetaNetX MNXR102038

58. 3, 5-Cyclic-Nucleotide Phosphodiesterase, EC 3.1.4.17, 3.1.4.35
   3,5-cyclic GMP(1-) + Water => GMP + proton  (cytoplasm)
   Genes: HK34_RS04940 or HK34_RS10790
   Rhea 16960; KEGG R01234; MetaNetX MNXR100078

59. Guanylate Kinase (GMP:ATP), EC 2.7.4.8
   ATP + GMP <=> ADP + GDP  (cytoplasm)
   Genes: HK34_RS13710 or WP_002922664.1 or HK34_RS01155 or HK34_RS01155 or WP_002922664.1 or HK34_RS13710
   Rhea 20783; KEGG R00332; MetaNetX MNXR100144

60. guanylate kinase (GMPdATP), EC 2.7.4.8
   dATP + GMP <=> dADP + GDP  (cytoplasm)
   Genes: HK34_RS13710 or HK34_RS01155 or WP_002922664.1
   MetaNetX MNXR69139

61. adenylate kinase (dATP)
   AMP + dATP <=> ADP + dADP  (cytoplasm)
   Genes: 1284816.3.3791_17.peg

62. Nucleoside-Diphosphate Kinase (ATP:dADP), EC 2.7.4.6
   ATP + dADP <=> ADP + dATP  (cytoplasm)
   Genes: HK34_RS13490 or WP_004144312.1
   Rhea 27677; KEGG R01137; MetaNetX MNXR101940

63. ATP:AMP Phosphotransferase Ec:2.7.4.11
   ATP + dAMP(2-) <=> ADP + dADP  (cytoplasm)
   Genes: WP_004151218.1 or WP_002892184.1 or HK34_RS07705
   MetaNetX MNXR68634

64. GMP Reductase, EC 1.7.1.7
   GMP + 2 proton + Nicotinamide adenine dinucleotide phosphate - reduced => IMP + Nicotinamide adenine dinucleotide phosphate + Ammonium  (cytoplasm)
   Genes: 1284816.3.3260.peg
   Rhea 17188; KEGG R01134; MetaNetX MNXR100382

65. Adenylosuccinate Synthase, EC 6.3.4.4
   L-aspartate + GTP + IMP => N6-(1,2-Dicarboxyethyl)-AMP + GDP + 2 proton + hydrogenphosphate  (cytoplasm)
   Genes: 1284816.3.826.peg
   Rhea 15756; KEGG R01135; MetaNetX MNXR95495

66. IMP Dehydrogenase, EC 1.1.1.205
   Water + IMP + Nicotinamide adenine dinucleotide => proton + Nicotinamide adenine dinucleotide - reduced + Xanthosine 5-phosphate  (cytoplasm)
   Genes: 1284816.3.2651_19.peg
   Rhea 11711; KEGG R01130; MetaNetX MNXR100830

67. GMP Synthase, EC 6.3.5.2
   ATP + L-glutamine + Water + Xanthosine 5-phosphate => AMP + L-glutamate + GMP + 2 proton + Diphosphate  (cytoplasm)
   Genes: 1284816.3.2650_17.peg
   Rhea 11683; KEGG R01231; MetaNetX MNXR100384

68. 5-Nucleotidase (GMP), EC 3.1.3.5
   GMP + Water => Guanosine + hydrogenphosphate  (cytoplasm)
   Genes: HK34_RS20595 or HK34_RS07740
   Rhea 27717; KEGG R01227; MetaNetX MNXR100381

69. Guanosine ribohydrolase, EC 3.2.2.1
   Guanosine + Water => Guanine + D-ribose  (cytoplasm)
   Genes: HK34_RS09470 or HK34_RS09915
   MetaNetX MNXR69180

70. guanosine kinase, EC 2.7.1.73
   ATP + Guanosine => ADP + GMP + proton  (cytoplasm)
   Genes: HK34_RS07715
   MetaNetX MNXR2817

71. Guanosine Aminohydrolase, EC 3.5.4.15
   Guanosine + Water + proton <=> Ammonium + xanthosine  (cytoplasm)
   Genes: HK34_RS05505
   KEGG R02145; MetaNetX MNXR105466

72. Xanthosine hydrolase, EC 3.2.2.8
   Water + xanthosine => D-ribose + Xanthine  (cytoplasm)
   Genes: HK34_RS09915 or HK34_RS09470
   MetaNetX MNXR70077

73. 5-Nucleotidase (XMP), EC 3.1.3.5
   Water + Xanthosine 5-phosphate => hydrogenphosphate + xanthosine  (cytoplasm)
   Genes: HK34_RS07740 or HK34_RS20595
   Rhea 28533; KEGG R02719; MetaNetX MNXR102029

74. Ribonucleoside-Diphosphate Reductase (ADP), EC 1.17.4.1
   ADP + Reduced thioredoxin => dADP + Water + Oxidized thioredoxin  (cytoplasm)
   Genes: HK34_RS15215 or (HK34_RS05650 and HK34_RS05655 and HK34_RS05645) or HK34_RS15210
   KEGG R02017; MetaNetX MNXR104060

75. Ribonucleoside-Diphosphate Reductase (GDP), EC 1.17.4.1
   GDP + Reduced thioredoxin => dGDP + Water + Oxidized thioredoxin  (cytoplasm)
   Genes: HK34_RS15215 or (HK34_RS05655 and HK34_RS05650 and HK34_RS05645) or HK34_RS15210
   KEGG R02019; MetaNetX MNXR104062

76. Ribonucleoside-Diphosphate Reductase (UDP), EC 1.17.4.1
   Reduced thioredoxin + UDP => dUDP + Water + Oxidized thioredoxin  (cytoplasm)
   Genes: HK34_RS15215 or (HK34_RS05645 and HK34_RS05655 and HK34_RS05650) or HK34_RS15210
   KEGG R02018; MetaNetX MNXR104066

77. ribonucleoside-triphosphate reductase (ATP), EC 1.17.4.2
   ATP + Reduced thioredoxin => dATP + Water + Oxidized thioredoxin  (cytoplasm)
   Genes: HK34_RS18355
   KEGG R02014; MetaNetX MNXR104070

78. ribonucleoside-triphosphate reductase (GTP), EC 1.17.4.2
   GTP + Reduced thioredoxin => dGTP + Water + Oxidized thioredoxin  (cytoplasm)
   Genes: HK34_RS18355
   KEGG R02020; MetaNetX MNXR104073

79. Sulfate Adenylyltransferase, EC 2.7.7.4
   ATP + proton + sulfate => 5-adenylyl sulfate(2-) + Diphosphate  (cytoplasm)
   Genes: 1284816.3.1347_9.peg or 1284816.3.1348_10.peg
   KEGG R00529; MetaNetX MNXR104240

80. Adenylyl-Sulfate Kinase, EC 2.7.1.25
   5-adenylyl sulfate(2-) + ATP => ADP + proton + Phosphoadenosine phosphosulfate  (cytoplasm)
   Genes: 1284816.3.1346.peg
   Rhea 24155; KEGG R00509; MetaNetX MNXR95159

81. Thymidine Kinase (ATP:Thymidine), EC 2.7.1.145, 2.7.1.21
   ATP + Thymidine => ADP + dTMP + proton  (cytoplasm)
   Genes: HK34_RS23610 or WP_002910100.1 or WP_002915158.1
   KEGG R01567; MetaNetX MNXR104885

82. UMP Kinase, EC 2.7.4.14, 2.7.4.22, 2.7.4.4
   ATP + UMP <=> ADP + UDP  (cytoplasm)
   Genes: WP_002892184.1 or HK34_RS07705 or WP_004151218.1 or HK34_RS01155 or WP_002922664.1 or HK34_RS13710
   KEGG R00158; MetaNetX MNXR105118

83. ITPcytidine 5-phosphotransferase, EC 2.7.4.14
   Cytidine + ITP(3-) => CMP + proton + IDP(3-)  (cytoplasm)
   Genes: HK34_RS21505 or WP_002898160.1 or WP_004197968.1 or HK34_RS19710
   MetaNetX MNXR73711

84. Nucleoside-Diphosphate Kinase (ATP:IDP), EC 2.7.4.6
   ATP + IDP(3-) <=> ADP + ITP(3-)  (cytoplasm)
   Genes: HK34_RS13490 or WP_004144312.1
   Rhea 30350; KEGG R00722; MetaNetX MNXR101941

Genes: WP_002886704.1, HK34_RS22675, HK34_RS14780, WP_002912741.1, 1284816.3.3791_17.peg, WP_004151218.1, HK34_RS07705, WP_002892184.1, HK34_RS04870, WP_002883383.1, HK34_RS16530, WP_002888649.1, HK34_RS10335, HK34_RS04930, WP_002922970.1, 1284816.3.1346.peg, 1284816.3.826.peg, HK34_RS18135, WP_004148975.1, HK34_RS10030, HK34_RS22680, HK34_RS10790, HK34_RS04940, HK34_RS19880, HK34_RS03630, HK34_RS04165, WP_004144895.1, HK34_RS14600, WP_002912442.1, HK34_RS19710, WP_004197968.1, HK34_RS21505, WP_002898160.1, WP_004151209.1, HK34_RS09715, HK34_RS14595, WP_002922664.1, HK34_RS01155, HK34_RS13710, HK34_RS03255, WP_002900674.1, WP_002910100.1, HK34_RS23610, WP_002915158.1, HK34_RS23280, WP_002887789.1, 1284816.3.3260.peg, 1284816.3.2650_17.peg, HK34_RS09470, HK34_RS09915, HK34_RS07715, WP_002883220.1, HK34_RS16405, 1284816.3.2651_19.peg, HK34_RS13490, WP_004144312.1, 1284816.3.2638_16.peg, HK34_RS07740, HK34_RS20595, HK34_RS19870, HK34_RS13700, HK34_RS15215, HK34_RS05650, HK34_RS05655, HK34_RS05645, HK34_RS15210, HK34_RS18355, 1284816.3.1347_9.peg, 1284816.3.1348_10.peg, 1284816.3.1459_20.peg, HK34_RS05505